16bestgem Ectocarpus sp6 SP: glycine cleavage
Organism: Ectocarpus
3 reactions and 14 genes.

reaction | equation | compartment | EC | gene rule | PMID
P-protein | glycine + a [glycine-cleavage complex H protein] N6-[(R)-lipoyl]-L-lysine + H+ <=> a [glycine-cleavage complex H protein] N6-aminomethyldihydrolipoyl-L-lysine + CO2 | cytosol | - | (Ecto_sp6_S_contig105_988_1) or (Ecto_sp6_S_contig31_9497_1) or (Ecto_sp6_S_contig3_9134_1) or (Ecto_sp6_S_contig61_15001_1) or (Ecto_sp6_S_contig2_5721_1) | -
S-aminomethyldihydrolipoylprotein:(6S)-tetrahydrofolate aminomethyltransferase (ammonia-forming) | a [glycine-cleavage complex H protein] N6-aminomethyldihydrolipoyl-L-lysine + a tetrahydrofolate <=> a [glycine-cleavage complex H protein] N6-dihydrolipoyl-L-lysine + a 5,10-methylenetetrahydrofolate + ammonium | cytosol | - | (Ecto_sp6_S_contig15_4101_1) or (Ecto_sp6_S_contig23_7099_1) or (Ecto_sp6_S_contig43_12249_1) or (Ecto_sp6_S_contig20_6211_1) | -
RXN-8629 | a [glycine-cleavage complex H protein] N6-dihydrolipoyl-L-lysine + NAD+ <=> a [glycine-cleavage complex H protein] N6-[(R)-lipoyl]-L-lysine + NADH + H+ | cytosol | - | (Ecto_sp6_S_contig3_9134_1) or (Ecto_sp6_S_contig50_13423_1 and Ecto_sp6_S_contig336_10076_1) or (Ecto_sp6_S_contig405_11847_1 and Ecto_sp6_S_contig417_12016_1) or (Ecto_sp6_S_contig42_12044_1) | -

Genes: Ecto_sp6_S_contig105_988_1, Ecto_sp6_S_contig31_9497_1, Ecto_sp6_S_contig3_9134_1, Ecto_sp6_S_contig61_15001_1, Ecto_sp6_S_contig2_5721_1, Ecto_sp6_S_contig15_4101_1, Ecto_sp6_S_contig23_7099_1, Ecto_sp6_S_contig43_12249_1, Ecto_sp6_S_contig20_6211_1, Ecto_sp6_S_contig50_13423_1, Ecto_sp6_S_contig336_10076_1, Ecto_sp6_S_contig405_11847_1, Ecto_sp6_S_contig417_12016_1, Ecto_sp6_S_contig42_12044_1